pcSecKmarx_NG (edkerk/pcSecYeastSpecies): Exchange and demand reactions (part 3 of 7)
Organism: an organism or community that the file does not name
10907 reactions.

Boundary reactions, cytoplasm, leaves the system: r 1316 1 fwd complex; r 1316 1 rvs complex; r 1316 2 fwd complex; r 1316 2 rvs complex; r 1317 1 fwd complex; r 1317 1 rvs complex; r 1317 2 fwd complex; r 1317 2 rvs complex; r 1318 1 complex; r 1318 10 complex; r 1318 11 complex; r 1318 12 complex; r 1318 13 complex; r 1318 14 complex; r 1318 15 complex; r 1318 16 complex; r 1318 17 complex; r 1318 18 complex; r 1318 19 complex; r 1318 2 complex; r 1318 20 complex; r 1318 21 complex; r 1318 22 complex; r 1318 23 complex; r 1318 24 complex; r 1318 25 complex; r 1318 26 complex; r 1318 27 complex; r 1318 28 complex; r 1318 29 complex; r 1318 3 complex; r 1318 4 complex; r 1318 5 complex; r 1318 6 complex; r 1318 7 complex; r 1318 8 complex; r 1318 9 complex; r 1319 10 fwd complex; r 1319 10 rvs complex; r 1319 11 fwd complex; r 1319 11 rvs complex; r 1319 12 fwd complex; r 1319 12 rvs complex; r 1319 13 fwd complex; r 1319 13 rvs complex; r 1319 14 fwd complex; r 1319 14 rvs complex; r 1319 15 fwd complex; r 1319 15 rvs complex; r 1319 16 fwd complex; r 1319 16 rvs complex; r 1319 17 fwd complex; r 1319 17 rvs complex; r 1319 18 fwd complex; r 1319 18 rvs complex; r 1319 19 fwd complex; r 1319 19 rvs complex; r 1319 1 fwd complex; r 1319 1 rvs complex; r 1319 20 fwd complex; r 1319 20 rvs complex; r 1319 21 fwd complex; r 1319 21 rvs complex; r 1319 22 fwd complex; r 1319 22 rvs complex; r 1319 23 fwd complex; r 1319 23 rvs complex; r 1319 24 fwd complex; r 1319 24 rvs complex; r 1319 25 fwd complex; r 1319 25 rvs complex; r 1319 26 fwd complex; r 1319 26 rvs complex; r 1319 27 fwd complex; r 1319 27 rvs complex; r 1319 28 fwd complex; r 1319 28 rvs complex; r 1319 29 fwd complex; r 1319 29 rvs complex; r 1319 2 fwd complex; r 1319 2 rvs complex; r 1319 3 fwd complex; r 1319 3 rvs complex; r 1319 4 fwd complex; r 1319 4 rvs complex; r 1319 5 fwd complex; r 1319 5 rvs complex; r 1319 6 fwd complex; r 1319 6 rvs complex; r 1319 7 fwd complex; r 1319 7 rvs complex; r 1319 8 fwd complex; r 1319 8 rvs complex; r 1319 9 fwd complex; r 1319 9 rvs complex; r 1320 1 complex; r 1320 2 complex; r 1320 3 complex; r 1320 4 complex; r 1320 5 complex; r 1320 6 complex; r 1321 10 fwd complex; r 1321 10 rvs complex; r 1321 11 fwd complex; r 1321 11 rvs complex; r 1321 12 fwd complex; r 1321 12 rvs complex; r 1321 13 fwd complex; r 1321 13 rvs complex; r 1321 14 fwd complex; r 1321 14 rvs complex; r 1321 15 fwd complex; r 1321 15 rvs complex; r 1321 16 fwd complex; r 1321 16 rvs complex; r 1321 17 fwd complex; r 1321 17 rvs complex; r 1321 18 fwd complex; r 1321 18 rvs complex; r 1321 19 fwd complex; r 1321 19 rvs complex; r 1321 1 fwd complex; r 1321 1 rvs complex; r 1321 20 fwd complex; r 1321 20 rvs complex; r 1321 21 fwd complex; r 1321 21 rvs complex; r 1321 22 fwd complex; r 1321 22 rvs complex; r 1321 23 fwd complex; r 1321 23 rvs complex; r 1321 24 fwd complex; r 1321 24 rvs complex; r 1321 25 fwd complex; r 1321 25 rvs complex; r 1321 2 fwd complex; r 1321 2 rvs complex; r 1321 3 fwd complex; r 1321 3 rvs complex; r 1321 4 fwd complex; r 1321 4 rvs complex; r 1321 5 fwd complex; r 1321 5 rvs complex; r 1321 6 fwd complex; r 1321 6 rvs complex; r 1321 7 fwd complex; r 1321 7 rvs complex; r 1321 8 fwd complex; r 1321 8 rvs complex; r 1321 9 fwd complex.
Boundary reactions, cytoplasm, leaves the system: r 1321 9 rvs complex; r 1322 1 complex; r 1322 10 complex; r 1322 11 complex; r 1322 12 complex; r 1322 13 complex; r 1322 14 complex; r 1322 15 complex; r 1322 2 complex; r 1322 3 complex; r 1322 4 complex; r 1322 5 complex; r 1322 6 complex; r 1322 7 complex; r 1322 8 complex; r 1322 9 complex; r 1323 10 fwd complex; r 1323 10 rvs complex; r 1323 11 fwd complex; r 1323 11 rvs complex; r 1323 12 fwd complex; r 1323 12 rvs complex; r 1323 13 fwd complex; r 1323 13 rvs complex; r 1323 14 fwd complex; r 1323 14 rvs complex; r 1323 15 fwd complex; r 1323 15 rvs complex; r 1323 16 fwd complex; r 1323 16 rvs complex; r 1323 17 fwd complex; r 1323 17 rvs complex; r 1323 18 fwd complex; r 1323 18 rvs complex; r 1323 19 fwd complex; r 1323 19 rvs complex; r 1323 1 fwd complex; r 1323 1 rvs complex; r 1323 20 fwd complex; r 1323 20 rvs complex; r 1323 21 fwd complex; r 1323 21 rvs complex; r 1323 22 fwd complex; r 1323 22 rvs complex; r 1323 23 fwd complex; r 1323 23 rvs complex; r 1323 24 fwd complex; r 1323 24 rvs complex; r 1323 25 fwd complex; r 1323 25 rvs complex; r 1323 2 fwd complex; r 1323 2 rvs complex; r 1323 3 fwd complex; r 1323 3 rvs complex; r 1323 4 fwd complex; r 1323 4 rvs complex; r 1323 5 fwd complex; r 1323 5 rvs complex; r 1323 6 fwd complex; r 1323 6 rvs complex; r 1323 7 fwd complex; r 1323 7 rvs complex; r 1323 8 fwd complex; r 1323 8 rvs complex; r 1323 9 fwd complex; r 1323 9 rvs complex; r 1324 10 fwd complex; r 1324 10 rvs complex; r 1324 11 fwd complex; r 1324 11 rvs complex; r 1324 12 fwd complex; r 1324 12 rvs complex; r 1324 13 fwd complex; r 1324 13 rvs complex; r 1324 14 fwd complex; r 1324 14 rvs complex; r 1324 15 fwd complex; r 1324 15 rvs complex; r 1324 16 fwd complex; r 1324 16 rvs complex; r 1324 17 fwd complex; r 1324 17 rvs complex; r 1324 18 fwd complex; r 1324 18 rvs complex; r 1324 19 fwd complex; r 1324 19 rvs complex; r 1324 1 fwd complex; r 1324 1 rvs complex; r 1324 20 fwd complex; r 1324 20 rvs complex; r 1324 21 fwd complex; r 1324 21 rvs complex; r 1324 22 fwd complex; r 1324 22 rvs complex; r 1324 23 fwd complex; r 1324 23 rvs complex; r 1324 24 fwd complex; r 1324 24 rvs complex; r 1324 25 fwd complex; r 1324 25 rvs complex; r 1324 2 fwd complex; r 1324 2 rvs complex; r 1324 3 fwd complex; r 1324 3 rvs complex; r 1324 4 fwd complex; r 1324 4 rvs complex; r 1324 5 fwd complex; r 1324 5 rvs complex; r 1324 6 fwd complex; r 1324 6 rvs complex; r 1324 7 fwd complex; r 1324 7 rvs complex; r 1324 8 fwd complex; r 1324 8 rvs complex; r 1324 9 fwd complex; r 1324 9 rvs complex; r 1325 complex; r 1326 10 fwd complex; r 1326 10 rvs complex; r 1326 11 fwd complex; r 1326 11 rvs complex; r 1326 12 fwd complex; r 1326 12 rvs complex; r 1326 13 fwd complex; r 1326 13 rvs complex; r 1326 14 fwd complex; r 1326 14 rvs complex; r 1326 15 fwd complex; r 1326 15 rvs complex; r 1326 1 fwd complex; r 1326 1 rvs complex; r 1326 2 fwd complex; r 1326 2 rvs complex; r 1326 3 fwd complex; r 1326 3 rvs complex; r 1326 4 fwd complex; r 1326 4 rvs complex; r 1326 5 fwd complex; r 1326 5 rvs complex; r 1326 6 fwd complex; r 1326 6 rvs complex; r 1326 7 fwd complex; r 1326 7 rvs complex; r 1326 8 fwd complex; r 1326 8 rvs complex; r 1326 9 fwd complex; r 1326 9 rvs complex; r 1327 1 complex; r 1327 10 complex; r 1327 11 complex.
Boundary reactions, cytoplasm, leaves the system: r 1327 12 complex; r 1327 13 complex; r 1327 14 complex; r 1327 15 complex; r 1327 16 complex; r 1327 17 complex; r 1327 18 complex; r 1327 19 complex; r 1327 2 complex; r 1327 20 complex; r 1327 21 complex; r 1327 22 complex; r 1327 23 complex; r 1327 24 complex; r 1327 25 complex; r 1327 26 complex; r 1327 27 complex; r 1327 28 complex; r 1327 29 complex; r 1327 3 complex; r 1327 4 complex; r 1327 5 complex; r 1327 6 complex; r 1327 7 complex; r 1327 8 complex; r 1327 9 complex; r 1328 complex; r 1329 1 complex; r 1329 2 complex; r 1329 3 complex; r 1329 4 complex; r 1329 5 complex; r 1329 6 complex; r 1330 1 complex; r 1330 10 complex; r 1330 11 complex; r 1330 12 complex; r 1330 13 complex; r 1330 14 complex; r 1330 15 complex; r 1330 16 complex; r 1330 17 complex; r 1330 18 complex; r 1330 19 complex; r 1330 2 complex; r 1330 20 complex; r 1330 21 complex; r 1330 22 complex; r 1330 23 complex; r 1330 24 complex; r 1330 25 complex; r 1330 26 complex; r 1330 27 complex; r 1330 28 complex; r 1330 29 complex; r 1330 3 complex; r 1330 4 complex; r 1330 5 complex; r 1330 6 complex; r 1330 7 complex; r 1330 8 complex; r 1330 9 complex; r 1331 10 fwd complex; r 1331 10 rvs complex; r 1331 11 fwd complex; r 1331 11 rvs complex; r 1331 12 fwd complex; r 1331 12 rvs complex; r 1331 13 fwd complex; r 1331 13 rvs complex; r 1331 14 fwd complex; r 1331 14 rvs complex; r 1331 15 fwd complex; r 1331 15 rvs complex; r 1331 16 fwd complex; r 1331 16 rvs complex; r 1331 17 fwd complex; r 1331 17 rvs complex; r 1331 18 fwd complex; r 1331 18 rvs complex; r 1331 19 fwd complex; r 1331 19 rvs complex; r 1331 1 fwd complex; r 1331 1 rvs complex; r 1331 20 fwd complex; r 1331 20 rvs complex; r 1331 21 fwd complex; r 1331 21 rvs complex; r 1331 22 fwd complex; r 1331 22 rvs complex; r 1331 23 fwd complex; r 1331 23 rvs complex; r 1331 24 fwd complex; r 1331 24 rvs complex; r 1331 25 fwd complex; r 1331 25 rvs complex; r 1331 2 fwd complex; r 1331 2 rvs complex; r 1331 3 fwd complex; r 1331 3 rvs complex; r 1331 4 fwd complex; r 1331 4 rvs complex; r 1331 5 fwd complex; r 1331 5 rvs complex; r 1331 6 fwd complex; r 1331 6 rvs complex; r 1331 7 fwd complex; r 1331 7 rvs complex; r 1331 8 fwd complex; r 1331 8 rvs complex; r 1331 9 fwd complex; r 1331 9 rvs complex; r 1332 1 complex; r 1332 10 complex; r 1332 11 complex; r 1332 12 complex; r 1332 13 complex; r 1332 14 complex; r 1332 15 complex; r 1332 16 complex; r 1332 17 complex; r 1332 18 complex; r 1332 19 complex; r 1332 2 complex; r 1332 20 complex; r 1332 21 complex; r 1332 22 complex; r 1332 23 complex; r 1332 24 complex; r 1332 3 complex; r 1332 4 complex; r 1332 5 complex; r 1332 6 complex; r 1332 7 complex; r 1332 8 complex; r 1332 9 complex; r 1333 1 complex; r 1333 2 complex; r 1334 10 fwd complex; r 1334 10 rvs complex; r 1334 11 fwd complex; r 1334 11 rvs complex; r 1334 12 fwd complex; r 1334 12 rvs complex; r 1334 13 fwd complex; r 1334 13 rvs complex; r 1334 14 fwd complex; r 1334 14 rvs complex; r 1334 15 fwd complex; r 1334 15 rvs complex.
Boundary reactions, cytoplasm, leaves the system: r 1334 16 fwd complex; r 1334 16 rvs complex; r 1334 17 fwd complex; r 1334 17 rvs complex; r 1334 18 fwd complex; r 1334 18 rvs complex; r 1334 19 fwd complex; r 1334 19 rvs complex; r 1334 1 fwd complex; r 1334 1 rvs complex; r 1334 20 fwd complex; r 1334 20 rvs complex; r 1334 21 fwd complex; r 1334 21 rvs complex; r 1334 22 fwd complex; r 1334 22 rvs complex; r 1334 23 fwd complex; r 1334 23 rvs complex; r 1334 24 fwd complex; r 1334 24 rvs complex; r 1334 25 fwd complex; r 1334 25 rvs complex; r 1334 2 fwd complex; r 1334 2 rvs complex; r 1334 3 fwd complex; r 1334 3 rvs complex; r 1334 4 fwd complex; r 1334 4 rvs complex; r 1334 5 fwd complex; r 1334 5 rvs complex; r 1334 6 fwd complex; r 1334 6 rvs complex; r 1334 7 fwd complex; r 1334 7 rvs complex; r 1334 8 fwd complex; r 1334 8 rvs complex; r 1334 9 fwd complex; r 1334 9 rvs complex; r 1335 10 fwd complex; r 1335 10 rvs complex; r 1335 11 fwd complex; r 1335 11 rvs complex; r 1335 12 fwd complex; r 1335 12 rvs complex; r 1335 13 fwd complex; r 1335 13 rvs complex; r 1335 14 fwd complex; r 1335 14 rvs complex; r 1335 15 fwd complex; r 1335 15 rvs complex; r 1335 16 fwd complex; r 1335 16 rvs complex; r 1335 17 fwd complex; r 1335 17 rvs complex; r 1335 18 fwd complex; r 1335 18 rvs complex; r 1335 19 fwd complex; r 1335 19 rvs complex; r 1335 1 fwd complex; r 1335 1 rvs complex; r 1335 20 fwd complex; r 1335 20 rvs complex; r 1335 21 fwd complex; r 1335 21 rvs complex; r 1335 22 fwd complex; r 1335 22 rvs complex; r 1335 23 fwd complex; r 1335 23 rvs complex; r 1335 24 fwd complex; r 1335 24 rvs complex; r 1335 25 fwd complex; r 1335 25 rvs complex; r 1335 2 fwd complex; r 1335 2 rvs complex; r 1335 3 fwd complex; r 1335 3 rvs complex; r 1335 4 fwd complex; r 1335 4 rvs complex; r 1335 5 fwd complex; r 1335 5 rvs complex; r 1335 6 fwd complex; r 1335 6 rvs complex; r 1335 7 fwd complex; r 1335 7 rvs complex; r 1335 8 fwd complex; r 1335 8 rvs complex; r 1335 9 fwd complex; r 1335 9 rvs complex; r 1336 10 fwd complex; r 1336 10 rvs complex; r 1336 11 fwd complex; r 1336 11 rvs complex; r 1336 12 fwd complex; r 1336 12 rvs complex; r 1336 13 fwd complex; r 1336 13 rvs complex; r 1336 14 fwd complex; r 1336 14 rvs complex; r 1336 15 fwd complex; r 1336 15 rvs complex; r 1336 16 fwd complex; r 1336 16 rvs complex; r 1336 17 fwd complex; r 1336 17 rvs complex; r 1336 18 fwd complex; r 1336 18 rvs complex; r 1336 19 fwd complex; r 1336 19 rvs complex; r 1336 1 fwd complex; r 1336 1 rvs complex; r 1336 20 fwd complex; r 1336 20 rvs complex; r 1336 21 fwd complex; r 1336 21 rvs complex; r 1336 22 fwd complex; r 1336 22 rvs complex; r 1336 23 fwd complex; r 1336 23 rvs complex; r 1336 24 fwd complex; r 1336 24 rvs complex; r 1336 25 fwd complex; r 1336 25 rvs complex; r 1336 2 fwd complex; r 1336 2 rvs complex; r 1336 3 fwd complex; r 1336 3 rvs complex; r 1336 4 fwd complex; r 1336 4 rvs complex; r 1336 5 fwd complex; r 1336 5 rvs complex; r 1336 6 fwd complex; r 1336 6 rvs complex; r 1336 7 fwd complex; r 1336 7 rvs complex; r 1336 8 fwd complex; r 1336 8 rvs complex; r 1336 9 fwd complex; r 1336 9 rvs complex; r 1337 10 fwd complex; r 1337 10 rvs complex; r 1337 11 fwd complex; r 1337 11 rvs complex; r 1337 12 fwd complex; r 1337 12 rvs complex; r 1337 13 fwd complex; r 1337 13 rvs complex; r 1337 14 fwd complex; r 1337 14 rvs complex; r 1337 15 fwd complex; r 1337 15 rvs complex.
Boundary reactions, cytoplasm, leaves the system: r 1337 16 fwd complex; r 1337 16 rvs complex; r 1337 17 fwd complex; r 1337 17 rvs complex; r 1337 18 fwd complex; r 1337 18 rvs complex; r 1337 19 fwd complex; r 1337 19 rvs complex; r 1337 1 fwd complex; r 1337 1 rvs complex; r 1337 20 fwd complex; r 1337 20 rvs complex; r 1337 21 fwd complex; r 1337 21 rvs complex; r 1337 22 fwd complex; r 1337 22 rvs complex; r 1337 23 fwd complex; r 1337 23 rvs complex; r 1337 24 fwd complex; r 1337 24 rvs complex; r 1337 25 fwd complex; r 1337 25 rvs complex; r 1337 2 fwd complex; r 1337 2 rvs complex; r 1337 3 fwd complex; r 1337 3 rvs complex; r 1337 4 fwd complex; r 1337 4 rvs complex; r 1337 5 fwd complex; r 1337 5 rvs complex; r 1337 6 fwd complex; r 1337 6 rvs complex; r 1337 7 fwd complex; r 1337 7 rvs complex; r 1337 8 fwd complex; r 1337 8 rvs complex; r 1337 9 fwd complex; r 1337 9 rvs complex; r 1338 10 fwd complex; r 1338 10 rvs complex; r 1338 11 fwd complex; r 1338 11 rvs complex; r 1338 12 fwd complex; r 1338 12 rvs complex; r 1338 13 fwd complex; r 1338 13 rvs complex; r 1338 14 fwd complex; r 1338 14 rvs complex; r 1338 15 fwd complex; r 1338 15 rvs complex; r 1338 16 fwd complex; r 1338 16 rvs complex; r 1338 17 fwd complex; r 1338 17 rvs complex; r 1338 18 fwd complex; r 1338 18 rvs complex; r 1338 19 fwd complex; r 1338 19 rvs complex; r 1338 1 fwd complex; r 1338 1 rvs complex; r 1338 20 fwd complex; r 1338 20 rvs complex; r 1338 21 fwd complex; r 1338 21 rvs complex; r 1338 22 fwd complex; r 1338 22 rvs complex; r 1338 23 fwd complex; r 1338 23 rvs complex; r 1338 24 fwd complex; r 1338 24 rvs complex; r 1338 25 fwd complex; r 1338 25 rvs complex; r 1338 2 fwd complex; r 1338 2 rvs complex; r 1338 3 fwd complex; r 1338 3 rvs complex; r 1338 4 fwd complex; r 1338 4 rvs complex; r 1338 5 fwd complex; r 1338 5 rvs complex; r 1338 6 fwd complex; r 1338 6 rvs complex; r 1338 7 fwd complex; r 1338 7 rvs complex; r 1338 8 fwd complex; r 1338 8 rvs complex; r 1338 9 fwd complex; r 1338 9 rvs complex; r 1339 10 fwd complex; r 1339 10 rvs complex; r 1339 11 fwd complex; r 1339 11 rvs complex; r 1339 12 fwd complex; r 1339 12 rvs complex; r 1339 13 fwd complex; r 1339 13 rvs complex; r 1339 14 fwd complex; r 1339 14 rvs complex; r 1339 15 fwd complex; r 1339 15 rvs complex; r 1339 16 fwd complex; r 1339 16 rvs complex; r 1339 17 fwd complex; r 1339 17 rvs complex; r 1339 18 fwd complex; r 1339 18 rvs complex; r 1339 19 fwd complex; r 1339 19 rvs complex; r 1339 1 fwd complex; r 1339 1 rvs complex; r 1339 20 fwd complex; r 1339 20 rvs complex; r 1339 21 fwd complex; r 1339 21 rvs complex; r 1339 22 fwd complex; r 1339 22 rvs complex; r 1339 23 fwd complex; r 1339 23 rvs complex; r 1339 24 fwd complex; r 1339 24 rvs complex; r 1339 25 fwd complex; r 1339 25 rvs complex; r 1339 2 fwd complex; r 1339 2 rvs complex; r 1339 3 fwd complex; r 1339 3 rvs complex; r 1339 4 fwd complex; r 1339 4 rvs complex; r 1339 5 fwd complex; r 1339 5 rvs complex; r 1339 6 fwd complex; r 1339 6 rvs complex; r 1339 7 fwd complex; r 1339 7 rvs complex; r 1339 8 fwd complex; r 1339 8 rvs complex; r 1339 9 fwd complex; r 1339 9 rvs complex; r 1340 1 complex; r 1340 10 complex; r 1340 11 complex; r 1340 12 complex; r 1340 13 complex; r 1340 14 complex; r 1340 15 complex; r 1340 16 complex; r 1340 2 complex; r 1340 3 complex; r 1340 4 complex; r 1340 5 complex.
Boundary reactions, cytoplasm, leaves the system: r 1340 6 complex; r 1340 7 complex; r 1340 8 complex; r 1340 9 complex; r 1341 1 fwd complex; r 1341 1 rvs complex; r 1341 2 fwd complex; r 1341 2 rvs complex; r 1342 1 complex; r 1342 10 complex; r 1342 11 complex; r 1342 12 complex; r 1342 13 complex; r 1342 14 complex; r 1342 15 complex; r 1342 16 complex; r 1342 17 complex; r 1342 18 complex; r 1342 19 complex; r 1342 2 complex; r 1342 20 complex; r 1342 21 complex; r 1342 22 complex; r 1342 23 complex; r 1342 24 complex; r 1342 25 complex; r 1342 26 complex; r 1342 27 complex; r 1342 28 complex; r 1342 29 complex; r 1342 3 complex; r 1342 4 complex; r 1342 5 complex; r 1342 6 complex; r 1342 7 complex; r 1342 8 complex; r 1342 9 complex; r 1343 10 fwd complex; r 1343 10 rvs complex; r 1343 11 fwd complex; r 1343 11 rvs complex; r 1343 12 fwd complex; r 1343 12 rvs complex; r 1343 13 fwd complex; r 1343 13 rvs complex; r 1343 14 fwd complex; r 1343 14 rvs complex; r 1343 15 fwd complex; r 1343 15 rvs complex; r 1343 16 fwd complex; r 1343 16 rvs complex; r 1343 17 fwd complex; r 1343 17 rvs complex; r 1343 18 fwd complex; r 1343 18 rvs complex; r 1343 19 fwd complex; r 1343 19 rvs complex; r 1343 1 fwd complex; r 1343 1 rvs complex; r 1343 20 fwd complex; r 1343 20 rvs complex; r 1343 21 fwd complex; r 1343 21 rvs complex; r 1343 22 fwd complex; r 1343 22 rvs complex; r 1343 23 fwd complex; r 1343 23 rvs complex; r 1343 24 fwd complex; r 1343 24 rvs complex; r 1343 25 fwd complex; r 1343 25 rvs complex; r 1343 2 fwd complex; r 1343 2 rvs complex; r 1343 3 fwd complex; r 1343 3 rvs complex; r 1343 4 fwd complex; r 1343 4 rvs complex; r 1343 5 fwd complex; r 1343 5 rvs complex; r 1343 6 fwd complex; r 1343 6 rvs complex; r 1343 7 fwd complex; r 1343 7 rvs complex; r 1343 8 fwd complex; r 1343 8 rvs complex; r 1343 9 fwd complex; r 1343 9 rvs complex; r 1344 10 fwd complex; r 1344 10 rvs complex; r 1344 11 fwd complex; r 1344 11 rvs complex; r 1344 12 fwd complex; r 1344 12 rvs complex; r 1344 13 fwd complex; r 1344 13 rvs complex; r 1344 14 fwd complex; r 1344 14 rvs complex; r 1344 15 fwd complex; r 1344 15 rvs complex; r 1344 16 fwd complex; r 1344 16 rvs complex; r 1344 17 fwd complex; r 1344 17 rvs complex; r 1344 18 fwd complex; r 1344 18 rvs complex; r 1344 19 fwd complex; r 1344 19 rvs complex; r 1344 1 fwd complex; r 1344 1 rvs complex; r 1344 20 fwd complex; r 1344 20 rvs complex; r 1344 21 fwd complex; r 1344 21 rvs complex; r 1344 22 fwd complex; r 1344 22 rvs complex; r 1344 23 fwd complex; r 1344 23 rvs complex; r 1344 24 fwd complex; r 1344 24 rvs complex; r 1344 25 fwd complex; r 1344 25 rvs complex; r 1344 2 fwd complex; r 1344 2 rvs complex; r 1344 3 fwd complex; r 1344 3 rvs complex; r 1344 4 fwd complex; r 1344 4 rvs complex; r 1344 5 fwd complex; r 1344 5 rvs complex; r 1344 6 fwd complex; r 1344 6 rvs complex; r 1344 7 fwd complex; r 1344 7 rvs complex; r 1344 8 fwd complex; r 1344 8 rvs complex; r 1344 9 fwd complex; r 1344 9 rvs complex; r 1345 1 complex; r 1345 10 complex; r 1345 11 complex; r 1345 12 complex; r 1345 13 complex; r 1345 14 complex; r 1345 15 complex; r 1345 16 complex; r 1345 17 complex; r 1345 18 complex; r 1345 19 complex; r 1345 2 complex; r 1345 20 complex.
Boundary reactions, cytoplasm, leaves the system: r 1345 21 complex; r 1345 22 complex; r 1345 23 complex; r 1345 3 complex; r 1345 4 complex; r 1345 5 complex; r 1345 6 complex; r 1345 7 complex; r 1345 8 complex; r 1345 9 complex; r 1346 1 fwd complex; r 1346 1 rvs complex; r 1346 2 fwd complex; r 1346 2 rvs complex; r 1346 3 fwd complex; r 1346 3 rvs complex; r 1346 4 fwd complex; r 1346 4 rvs complex; r 1346 5 fwd complex; r 1346 5 rvs complex; r 1346 6 fwd complex; r 1346 6 rvs complex; r 1346 7 fwd complex; r 1346 7 rvs complex; r 1347 1 fwd complex; r 1347 1 rvs complex; r 1347 2 fwd complex; r 1347 2 rvs complex; r 1348 1 complex; r 1348 2 complex; r 1349 complex; r 1350 10 fwd complex; r 1350 10 rvs complex; r 1350 11 fwd complex; r 1350 11 rvs complex; r 1350 12 fwd complex; r 1350 12 rvs complex; r 1350 13 fwd complex; r 1350 13 rvs complex; r 1350 14 fwd complex; r 1350 14 rvs complex; r 1350 15 fwd complex; r 1350 15 rvs complex; r 1350 16 fwd complex; r 1350 16 rvs complex; r 1350 17 fwd complex; r 1350 17 rvs complex; r 1350 18 fwd complex; r 1350 18 rvs complex; r 1350 19 fwd complex; r 1350 19 rvs complex; r 1350 1 fwd complex; r 1350 1 rvs complex; r 1350 20 fwd complex; r 1350 20 rvs complex; r 1350 21 fwd complex; r 1350 21 rvs complex; r 1350 22 fwd complex; r 1350 22 rvs complex; r 1350 23 fwd complex; r 1350 23 rvs complex; r 1350 24 fwd complex; r 1350 24 rvs complex; r 1350 25 fwd complex; r 1350 25 rvs complex; r 1350 2 fwd complex; r 1350 2 rvs complex; r 1350 3 fwd complex; r 1350 3 rvs complex; r 1350 4 fwd complex; r 1350 4 rvs complex; r 1350 5 fwd complex; r 1350 5 rvs complex; r 1350 6 fwd complex; r 1350 6 rvs complex; r 1350 7 fwd complex; r 1350 7 rvs complex; r 1350 8 fwd complex; r 1350 8 rvs complex; r 1350 9 fwd complex; r 1350 9 rvs complex; r 1351 1 complex; r 1351 2 complex; r 1351 3 complex; r 1351 4 complex; r 1351 5 complex; r 1351 6 complex; r 1352 1 fwd complex; r 1352 1 rvs complex; r 1352 2 fwd complex; r 1352 2 rvs complex; r 1353 1 complex; r 1353 2 complex; r 1353 3 complex; r 1353 4 complex; r 1354 1 complex; r 1354 10 complex; r 1354 11 complex; r 1354 12 complex; r 1354 13 complex; r 1354 14 complex; r 1354 15 complex; r 1354 16 complex; r 1354 17 complex; r 1354 18 complex; r 1354 19 complex; r 1354 2 complex; r 1354 20 complex; r 1354 21 complex; r 1354 22 complex; r 1354 23 complex; r 1354 24 complex; r 1354 25 complex; r 1354 26 complex; r 1354 27 complex; r 1354 28 complex; r 1354 29 complex; r 1354 3 complex; r 1354 30 complex; r 1354 31 complex; r 1354 4 complex; r 1354 5 complex; r 1354 6 complex; r 1354 7 complex; r 1354 8 complex; r 1354 9 complex; r 1355 10 fwd complex; r 1355 10 rvs complex; r 1355 11 fwd complex; r 1355 11 rvs complex; r 1355 12 fwd complex; r 1355 12 rvs complex; r 1355 13 fwd complex; r 1355 13 rvs complex; r 1355 14 fwd complex; r 1355 14 rvs complex; r 1355 15 fwd complex; r 1355 15 rvs complex; r 1355 16 fwd complex; r 1355 16 rvs complex; r 1355 17 fwd complex; r 1355 17 rvs complex; r 1355 18 fwd complex; r 1355 18 rvs complex; r 1355 19 fwd complex; r 1355 19 rvs complex; r 1355 1 fwd complex; r 1355 1 rvs complex; r 1355 20 fwd complex; r 1355 20 rvs complex.
Boundary reactions, cytoplasm, leaves the system: r 1355 21 fwd complex; r 1355 21 rvs complex; r 1355 22 fwd complex; r 1355 22 rvs complex; r 1355 23 fwd complex; r 1355 23 rvs complex; r 1355 24 fwd complex; r 1355 24 rvs complex; r 1355 25 fwd complex; r 1355 25 rvs complex; r 1355 2 fwd complex; r 1355 2 rvs complex; r 1355 3 fwd complex; r 1355 3 rvs complex; r 1355 4 fwd complex; r 1355 4 rvs complex; r 1355 5 fwd complex; r 1355 5 rvs complex; r 1355 6 fwd complex; r 1355 6 rvs complex; r 1355 7 fwd complex; r 1355 7 rvs complex; r 1355 8 fwd complex; r 1355 8 rvs complex; r 1355 9 fwd complex; r 1355 9 rvs complex; r 1356 1 complex; r 1356 10 complex; r 1356 11 complex; r 1356 12 complex; r 1356 13 complex; r 1356 14 complex; r 1356 15 complex; r 1356 16 complex; r 1356 17 complex; r 1356 18 complex; r 1356 19 complex; r 1356 2 complex; r 1356 20 complex; r 1356 21 complex; r 1356 22 complex; r 1356 23 complex; r 1356 24 complex; r 1356 25 complex; r 1356 26 complex; r 1356 27 complex; r 1356 28 complex; r 1356 3 complex; r 1356 4 complex; r 1356 5 complex; r 1356 6 complex; r 1356 7 complex; r 1356 8 complex; r 1356 9 complex; r 1357 1 complex; r 1357 10 complex; r 1357 11 complex; r 1357 12 complex; r 1357 13 complex; r 1357 14 complex; r 1357 15 complex; r 1357 16 complex; r 1357 17 complex; r 1357 18 complex; r 1357 19 complex; r 1357 2 complex; r 1357 20 complex; r 1357 21 complex; r 1357 22 complex; r 1357 23 complex; r 1357 24 complex; r 1357 25 complex; r 1357 26 complex; r 1357 27 complex; r 1357 28 complex; r 1357 29 complex; r 1357 3 complex; r 1357 30 complex; r 1357 31 complex; r 1357 32 complex; r 1357 4 complex; r 1357 5 complex; r 1357 6 complex; r 1357 7 complex; r 1357 8 complex; r 1357 9 complex; r 1358 1 complex; r 1358 2 complex; r 1358 3 complex; r 1359 1 complex; r 1359 10 complex; r 1359 11 complex; r 1359 12 complex; r 1359 13 complex; r 1359 14 complex; r 1359 15 complex; r 1359 2 complex; r 1359 3 complex; r 1359 4 complex; r 1359 5 complex; r 1359 6 complex; r 1359 7 complex; r 1359 8 complex; r 1359 9 complex; r 1360 10 fwd complex; r 1360 10 rvs complex; r 1360 11 fwd complex; r 1360 11 rvs complex; r 1360 12 fwd complex; r 1360 12 rvs complex; r 1360 13 fwd complex; r 1360 13 rvs complex; r 1360 1 fwd complex; r 1360 1 rvs complex; r 1360 2 fwd complex; r 1360 2 rvs complex; r 1360 3 fwd complex; r 1360 3 rvs complex; r 1360 4 fwd complex; r 1360 4 rvs complex; r 1360 5 fwd complex; r 1360 5 rvs complex; r 1360 6 fwd complex; r 1360 6 rvs complex; r 1360 7 fwd complex; r 1360 7 rvs complex; r 1360 8 fwd complex; r 1360 8 rvs complex; r 1360 9 fwd complex; r 1360 9 rvs complex; r 1361 1 complex; r 1361 10 complex; r 1361 11 complex; r 1361 12 complex; r 1361 13 complex; r 1361 14 complex; r 1361 15 complex; r 1361 16 complex; r 1361 17 complex; r 1361 18 complex; r 1361 19 complex; r 1361 2 complex; r 1361 20 complex; r 1361 21 complex; r 1361 22 complex; r 1361 23 complex; r 1361 24 complex; r 1361 25 complex; r 1361 26 complex; r 1361 27 complex.
Boundary reactions, cytoplasm, leaves the system: r 1361 28 complex; r 1361 29 complex; r 1361 3 complex; r 1361 30 complex; r 1361 31 complex; r 1361 4 complex; r 1361 5 complex; r 1361 6 complex; r 1361 7 complex; r 1361 8 complex; r 1361 9 complex; r 1362 1 complex; r 1362 10 complex; r 1362 11 complex; r 1362 12 complex; r 1362 13 complex; r 1362 14 complex; r 1362 15 complex; r 1362 16 complex; r 1362 17 complex; r 1362 18 complex; r 1362 2 complex; r 1362 3 complex; r 1362 4 complex; r 1362 5 complex; r 1362 6 complex; r 1362 7 complex; r 1362 8 complex; r 1362 9 complex; r 1363 1 complex; r 1363 10 complex; r 1363 11 complex; r 1363 12 complex; r 1363 13 complex; r 1363 14 complex; r 1363 15 complex; r 1363 16 complex; r 1363 17 complex; r 1363 18 complex; r 1363 19 complex; r 1363 2 complex; r 1363 20 complex; r 1363 21 complex; r 1363 22 complex; r 1363 23 complex; r 1363 24 complex; r 1363 25 complex; r 1363 26 complex; r 1363 27 complex; r 1363 28 complex; r 1363 29 complex; r 1363 3 complex; r 1363 30 complex; r 1363 31 complex; r 1363 32 complex; r 1363 4 complex; r 1363 5 complex; r 1363 6 complex; r 1363 7 complex; r 1363 8 complex; r 1363 9 complex; r 1364 1 complex; r 1364 10 complex; r 1364 11 complex; r 1364 12 complex; r 1364 13 complex; r 1364 14 complex; r 1364 15 complex; r 1364 16 complex; r 1364 17 complex; r 1364 18 complex; r 1364 19 complex; r 1364 2 complex; r 1364 20 complex; r 1364 21 complex; r 1364 22 complex; r 1364 23 complex; r 1364 24 complex; r 1364 25 complex; r 1364 26 complex; r 1364 27 complex; r 1364 28 complex; r 1364 29 complex; r 1364 3 complex; r 1364 30 complex; r 1364 4 complex; r 1364 5 complex; r 1364 6 complex; r 1364 7 complex; r 1364 8 complex; r 1364 9 complex; r 1365 1 complex; r 1365 10 complex; r 1365 11 complex; r 1365 12 complex; r 1365 13 complex; r 1365 14 complex; r 1365 15 complex; r 1365 16 complex; r 1365 17 complex; r 1365 18 complex; r 1365 19 complex; r 1365 2 complex; r 1365 20 complex; r 1365 21 complex; r 1365 22 complex; r 1365 23 complex; r 1365 24 complex; r 1365 25 complex; r 1365 26 complex; r 1365 27 complex; r 1365 28 complex; r 1365 29 complex; r 1365 3 complex; r 1365 30 complex; r 1365 31 complex; r 1365 32 complex; r 1365 33 complex; r 1365 4 complex; r 1365 5 complex; r 1365 6 complex; r 1365 7 complex; r 1365 8 complex; r 1365 9 complex; r 1366 1 complex; r 1366 2 complex; r 1367 1 complex; r 1367 10 complex; r 1367 11 complex; r 1367 12 complex; r 1367 13 complex; r 1367 14 complex; r 1367 15 complex; r 1367 16 complex; r 1367 17 complex; r 1367 18 complex; r 1367 19 complex; r 1367 2 complex; r 1367 20 complex; r 1367 21 complex; r 1367 22 complex; r 1367 23 complex; r 1367 24 complex; r 1367 25 complex; r 1367 26 complex; r 1367 27 complex; r 1367 28 complex; r 1367 29 complex; r 1367 3 complex; r 1367 30 complex.
Boundary reactions, cytoplasm, leaves the system: r 1367 31 complex; r 1367 32 complex; r 1367 4 complex; r 1367 5 complex; r 1367 6 complex; r 1367 7 complex; r 1367 8 complex; r 1367 9 complex; r 1368 1 complex; r 1368 10 complex; r 1368 11 complex; r 1368 12 complex; r 1368 13 complex; r 1368 14 complex; r 1368 15 complex; r 1368 16 complex; r 1368 17 complex; r 1368 18 complex; r 1368 19 complex; r 1368 2 complex; r 1368 20 complex; r 1368 21 complex; r 1368 22 complex; r 1368 23 complex; r 1368 24 complex; r 1368 25 complex; r 1368 26 complex; r 1368 27 complex; r 1368 28 complex; r 1368 29 complex; r 1368 3 complex; r 1368 30 complex; r 1368 4 complex; r 1368 5 complex; r 1368 6 complex; r 1368 7 complex; r 1368 8 complex; r 1368 9 complex; r 1369 1 complex; r 1369 10 complex; r 1369 11 complex; r 1369 12 complex; r 1369 13 complex; r 1369 14 complex; r 1369 15 complex; r 1369 16 complex; r 1369 17 complex; r 1369 18 complex; r 1369 19 complex; r 1369 2 complex; r 1369 20 complex; r 1369 21 complex; r 1369 22 complex; r 1369 23 complex; r 1369 24 complex; r 1369 25 complex; r 1369 26 complex; r 1369 27 complex; r 1369 28 complex; r 1369 29 complex; r 1369 3 complex; r 1369 30 complex; r 1369 31 complex; r 1369 4 complex; r 1369 5 complex; r 1369 6 complex; r 1369 7 complex; r 1369 8 complex; r 1369 9 complex; r 1370 1 complex; r 1370 10 complex; r 1370 11 complex; r 1370 12 complex; r 1370 13 complex; r 1370 14 complex; r 1370 15 complex; r 1370 16 complex; r 1370 2 complex; r 1370 3 complex; r 1370 4 complex; r 1370 5 complex; r 1370 6 complex; r 1370 7 complex; r 1370 8 complex; r 1370 9 complex; r 1371 1 complex; r 1371 10 complex; r 1371 11 complex; r 1371 12 complex; r 1371 13 complex; r 1371 14 complex; r 1371 15 complex; r 1371 16 complex; r 1371 17 complex; r 1371 18 complex; r 1371 19 complex; r 1371 2 complex; r 1371 20 complex; r 1371 21 complex; r 1371 22 complex; r 1371 23 complex; r 1371 24 complex; r 1371 25 complex; r 1371 26 complex; r 1371 27 complex; r 1371 28 complex; r 1371 29 complex; r 1371 3 complex; r 1371 30 complex; r 1371 31 complex; r 1371 4 complex; r 1371 5 complex; r 1371 6 complex; r 1371 7 complex; r 1371 8 complex; r 1371 9 complex; r 1372 1 fwd complex; r 1372 1 rvs complex; r 1372 2 fwd complex; r 1372 2 rvs complex; r 1373 1 complex; r 1373 10 complex; r 1373 11 complex; r 1373 12 complex; r 1373 13 complex; r 1373 14 complex; r 1373 15 complex; r 1373 16 complex; r 1373 17 complex; r 1373 18 complex; r 1373 19 complex; r 1373 2 complex; r 1373 20 complex; r 1373 21 complex; r 1373 22 complex; r 1373 23 complex; r 1373 24 complex; r 1373 25 complex; r 1373 26 complex; r 1373 27 complex; r 1373 28 complex; r 1373 29 complex; r 1373 3 complex; r 1373 30 complex; r 1373 31 complex; r 1373 4 complex; r 1373 5 complex; r 1373 6 complex; r 1373 7 complex; r 1373 8 complex.
Boundary reactions, cytoplasm, leaves the system: r 1373 9 complex; r 1374 1 complex; r 1374 10 complex; r 1374 11 complex; r 1374 12 complex; r 1374 13 complex; r 1374 14 complex; r 1374 15 complex; r 1374 16 complex; r 1374 17 complex; r 1374 18 complex; r 1374 19 complex; r 1374 2 complex; r 1374 20 complex; r 1374 21 complex; r 1374 22 complex; r 1374 23 complex; r 1374 24 complex; r 1374 25 complex; r 1374 26 complex; r 1374 27 complex; r 1374 28 complex; r 1374 29 complex; r 1374 3 complex; r 1374 4 complex; r 1374 5 complex; r 1374 6 complex; r 1374 7 complex; r 1374 8 complex; r 1374 9 complex; r 1375 1 complex; r 1375 10 complex; r 1375 11 complex; r 1375 12 complex; r 1375 13 complex; r 1375 14 complex; r 1375 15 complex; r 1375 16 complex; r 1375 17 complex; r 1375 18 complex; r 1375 19 complex; r 1375 2 complex; r 1375 20 complex; r 1375 21 complex; r 1375 22 complex; r 1375 23 complex; r 1375 24 complex; r 1375 25 complex; r 1375 26 complex; r 1375 27 complex; r 1375 28 complex; r 1375 29 complex; r 1375 3 complex; r 1375 30 complex; r 1375 31 complex; r 1375 4 complex; r 1375 5 complex; r 1375 6 complex; r 1375 7 complex; r 1375 8 complex; r 1375 9 complex; r 1376 1 complex; r 1376 10 complex; r 1376 11 complex; r 1376 12 complex; r 1376 13 complex; r 1376 14 complex; r 1376 15 complex; r 1376 16 complex; r 1376 17 complex; r 1376 18 complex; r 1376 19 complex; r 1376 2 complex; r 1376 20 complex; r 1376 21 complex; r 1376 22 complex; r 1376 23 complex; r 1376 24 complex; r 1376 25 complex; r 1376 26 complex; r 1376 27 complex; r 1376 28 complex; r 1376 29 complex; r 1376 3 complex; r 1376 30 complex; r 1376 4 complex; r 1376 5 complex; r 1376 6 complex; r 1376 7 complex; r 1376 8 complex; r 1376 9 complex; r 1377 1 complex; r 1377 10 complex; r 1377 11 complex; r 1377 12 complex; r 1377 13 complex; r 1377 14 complex; r 1377 15 complex; r 1377 16 complex; r 1377 17 complex; r 1377 18 complex; r 1377 19 complex; r 1377 2 complex; r 1377 20 complex; r 1377 21 complex; r 1377 22 complex; r 1377 23 complex; r 1377 24 complex; r 1377 25 complex; r 1377 26 complex; r 1377 27 complex; r 1377 28 complex; r 1377 29 complex; r 1377 3 complex; r 1377 30 complex; r 1377 31 complex; r 1377 32 complex; r 1377 4 complex; r 1377 5 complex; r 1377 6 complex; r 1377 7 complex; r 1377 8 complex; r 1377 9 complex; r 1378 1 complex; r 1378 10 complex; r 1378 11 complex; r 1378 12 complex; r 1378 13 complex; r 1378 14 complex; r 1378 15 complex; r 1378 16 complex; r 1378 17 complex; r 1378 18 complex; r 1378 19 complex; r 1378 2 complex; r 1378 20 complex; r 1378 21 complex; r 1378 22 complex; r 1378 23 complex; r 1378 24 complex; r 1378 25 complex; r 1378 26 complex; r 1378 27 complex; r 1378 28 complex; r 1378 29 complex; r 1378 3 complex; r 1378 30 complex; r 1378 31 complex; r 1378 32 complex; r 1378 4 complex.